Citrate cycle (TCA cycle) - Klebsiella pneumoniae CG43
KEGG pathway kpi00020
Organism: Klebsiella pneumoniae CG43 (Prokaryotes > Bacteria > Enterobacteria > Klebsiella)
Projected from a reference pathway through KEGG orthologs, so not all of it need apply to this organism.
Class: Metabolism > Carbohydrate metabolism

[Citrate cycle (TCA cycle, Krebs cycle) (module M00009, complete in this genome)]
(1) Acetyl-CoA + Oxaloacetate <=> Citrate. Citrate + CoA <=> Acetyl-CoA + H2O + Oxaloacetate (R00351, EC 2.3.3.1). Catalysed by citrate synthase: gltA (D364_02510), gltA (D364_03810).
(2) Citrate <=> Isocitrate. Citrate <=> cis-Aconitate + H2O (R01325, EC 4.2.1.3). Catalysed by aconitate hydratase: D364_06615; aconitate hydratase 2 / 2-methylisocitrate dehydratase: D364_00580. Then: Isocitrate <=> cis-Aconitate + H2O (R01900, EC 4.2.1.3). Catalysed by aconitate hydratase: D364_06615; aconitate hydratase 2 / 2-methylisocitrate dehydratase: D364_00580. Alternatively: Citrate <=> Isocitrate (R01324, EC 4.2.1.3). Catalysed by aconitate hydratase: D364_06615; aconitate hydratase 2 / 2-methylisocitrate dehydratase: D364_00580.
(3) Isocitrate => 2-Oxoglutarate. Isocitrate + NADP+ <=> Oxalosuccinate + NADPH + H+ (R01899, EC 1.1.1.42). Catalysed by isocitrate dehydrogenase: D364_05935. Then: Oxalosuccinate <=> 2-Oxoglutarate + CO2 (R00268, EC 1.1.1.42). Catalysed by isocitrate dehydrogenase: D364_05935. Alternatively: Isocitrate + NADP+ <=> 2-Oxoglutarate + CO2 + NADPH + H+ (R00267, EC 1.1.1.42). Catalysed by isocitrate dehydrogenase: D364_05935.
(4) 2-Oxoglutarate + Enzyme N6-(lipoyl)lysine => [Dihydrolipoyllysine-residue succinyltransferase] S-succinyldihydrolipoyllysine. 2-Oxoglutarate + Thiamin diphosphate <=> 3-Carboxy-1-hydroxypropyl-ThPP + CO2 (R00621, EC 1.2.4.2). Catalysed by 2-oxoglutarate dehydrogenase E1 component: D364_03835. Then: 3-Carboxy-1-hydroxypropyl-ThPP + Enzyme N6-(lipoyl)lysine <=> [Dihydrolipoyllysine-residue succinyltransferase] S-succinyldihydrolipoyllysine + Thiamin diphosphate (R03316, EC 1.2.4.2). Catalysed by 2-oxoglutarate dehydrogenase E1 component: D364_03835. Alternatively: 2-Oxoglutarate + Enzyme N6-(lipoyl)lysine <=> [Dihydrolipoyllysine-residue succinyltransferase] S-succinyldihydrolipoyllysine + CO2 (R01700, EC 1.2.4.2). Catalysed by 2-oxoglutarate dehydrogenase E1 component: D364_03835.
(5) [Dihydrolipoyllysine-residue succinyltransferase] S-succinyldihydrolipoyllysine <=> Succinyl-CoA + Enzyme N6-(dihydrolipoyl)lysine. Succinyl-CoA + Enzyme N6-(dihydrolipoyl)lysine <=> CoA + [Dihydrolipoyllysine-residue succinyltransferase] S-succinyldihydrolipoyllysine (R02570, EC 2.3.1.61). Catalysed by 2-oxoglutarate dehydrogenase E2 component (dihydrolipoamide succinyltransferase): D364_03840.
(6) Enzyme N6-(dihydrolipoyl)lysine <=> Enzyme N6-(lipoyl)lysine. Enzyme N6-(dihydrolipoyl)lysine + NAD+ <=> Enzyme N6-(lipoyl)lysine + NADH + H+ (R07618, EC 1.8.1.4). Catalysed by dihydrolipoyl dehydrogenase: D364_00560, D364_01315.
(7) Succinyl-CoA <=> Succinate. ATP + Succinate + CoA <=> ADP + Orthophosphate + Succinyl-CoA (R00405, EC 6.2.1.5). Catalysed by succinyl-CoA synthetase alpha subunit: D364_03850; succinyl-CoA synthetase beta subunit: sucC (D364_03845).
(8) Succinate <=> Fumarate. Quinone + Succinate <=> Hydroquinone + Fumarate (R02164, EC 1.3.5.1). Catalysed by succinate dehydrogenase flavoprotein subunit: sdhA (D364_03825); succinate dehydrogenase iron-sulfur subunit: sdhB (D364_03830); succinate dehydrogenase cytochrome b subunit: sdhC (D364_03815); succinate dehydrogenase membrane anchor subunit: sdhD (D364_03820); succinate dehydrogenase flavoprotein subunit: D364_23165; succinate dehydrogenase iron-sulfur subunit: D364_23160; succinate dehydrogenase subunit C: D364_23155; succinate dehydrogenase subunit D: D364_23150.
(9) Fumarate <=> (S)-Malate. (S)-Malate <=> Fumarate + H2O (R01082, EC 4.2.1.2). Catalysed by fumarate hydratase D: D364_10925; fumarate hydratase, class I: D364_07440, D364_07840; fumarate hydratase, class II: fumC (D364_07445).
(10) (S)-Malate => Oxaloacetate. (S)-Malate + NAD+ <=> Oxaloacetate + NADH + H+ (R00342, EC 1.1.1.37). Catalysed by malate dehydrogenase: D364_18655. Alternatively: (S)-Malate + Quinone <=> Oxaloacetate + Hydroquinone (R00361, EC 1.1.5.4). Catalysed by malate dehydrogenase (quinone): D364_07880, D364_13395.

[Pyruvate oxidation, pyruvate => acetyl-CoA (module M00307, complete in this genome)]
(1) Pyruvate + Thiamin diphosphate => 2-(alpha-Hydroxyethyl)thiamine diphosphate. Pyruvate + Thiamin diphosphate <=> 2-(alpha-Hydroxyethyl)thiamine diphosphate + CO2 (R00014, EC 1.2.4.1). Catalysed by pyruvate dehydrogenase E1 component: aceE (D364_00550).
(2) 2-(alpha-Hydroxyethyl)thiamine diphosphate + Enzyme N6-(lipoyl)lysine <=> [Dihydrolipoyllysine-residue acetyltransferase] S-acetyldihydrolipoyllysine + Thiamin diphosphate (R03270, EC 1.2.4.1). Catalysed by pyruvate dehydrogenase E1 component: aceE.
(3) [Dihydrolipoyllysine-residue acetyltransferase] S-acetyldihydrolipoyllysine <=> Acetyl-CoA + Enzyme N6-(dihydrolipoyl)lysine. Acetyl-CoA + Enzyme N6-(dihydrolipoyl)lysine <=> CoA + [Dihydrolipoyllysine-residue acetyltransferase] S-acetyldihydrolipoyllysine (R02569, EC 2.3.1.12). Catalysed by pyruvate dehydrogenase E2 component (dihydrolipoyllysine-residue acetyltransferase): aceF (D364_00555), D364_01320.
  Alternative to steps 1-3: Pyruvate => Acetyl-CoA. Pyruvate + CoA + NAD+ <=> Acetyl-CoA + CO2 + NADH + H+ (R00209, EC 1.2.1.104). Catalysed by pyruvate dehydrogenase E1 component: aceE; dihydrolipoyl dehydrogenase: D364_00560, D364_01315; pyruvate dehydrogenase E2 component (dihydrolipoyllysine-residue acetyltransferase): aceF, D364_01320. Alternatively: 2 Reduced ferredoxin + Acetyl-CoA + CO2 + 2 H+ <=> 2 Oxidized ferredoxin + Pyruvate + CoA (R01196, EC 1.2.7.1). Catalysed by pyruvate-ferredoxin/flavodoxin oxidoreductase: D364_07125. Alternatively: Pyruvate + CoA + Oxidized flavodoxin <=> Acetyl-CoA + CO2 + Reduced flavodoxin (R10866, EC 1.2.8.1). Catalysed by pyruvate-ferredoxin/flavodoxin oxidoreductase: D364_07125.
(4) Enzyme N6-(dihydrolipoyl)lysine <=> Enzyme N6-(lipoyl)lysine. Reaction R07618 (D364_00560, D364_01315), as in step 6 of module M00009.

[Further reactions]
  Oxaloacetate => Phosphoenolpyruvate. ATP + Oxaloacetate <=> ADP + Phosphoenolpyruvate + CO2 (R00341, EC 4.1.1.49). Catalysed by phosphoenolpyruvate carboxykinase (ATP): D364_11610, D364_19300.

[Modules complete in this genome]
  Citrate cycle, first carbon oxidation, oxaloacetate => 2-oxoglutarate (M00010)
  Citrate cycle, second carbon oxidation, 2-oxoglutarate => oxaloacetate (M00011)
  Gluconeogenesis, oxaloacetate => fructose-6P (M00003)
  Citrate cycle (TCA cycle, Krebs cycle) (M00009)
  Pyruvate oxidation, pyruvate => acetyl-CoA (M00307)
